SRR9222056.asm1 (Gibbons-Lab/2021_microbiome_course_data): genome-scale metabolic model of an organism or community that the file does not name
File SRR9222056.asm1.xml.gz in the GitHub repository Gibbons-Lab/2021_microbiome_course_data.
Description: This model was built with CarveMe version 1.5.1

The model has 2330 reactions, 1427 metabolites and 700 genes. Metabolites by compartment: cytosol 901, extracellular space 283, periplasm 243.
The model file names no subsystems; reactions are grouped by the subsystem or pathway that their identifiers have in BiGG, VMH, KEGG or MetaCyc, so a group may be only a fragment of its pathway.

Subsystems (reactions, genes):
- Exchange and demand reactions: 281, 0
- Transport: 182, 160
- Transport, Inner Membrane: 181, 119
- Nucleotide Salvage Pathway: 121, 60
- Alternate Carbon Metabolism: 112, 96
- Glycerophospholipid metabolism: 107, 21
- Cofactor and Prosthetic Group Biosynthesis: 102, 89
- Transport, Outer Membrane Porin: 82, 7
- Transport, extracellular: 54, 43
- Nucleotide Metabolism: 51, 22
- Inorganic Ion Transport and Metabolism: 49, 61
- Reactions with no subsystem: 37, 24
- Arginine and proline metabolism: 36, 24
- Amino Acid Metabolism: 35, 17
- Cell Envelope Biosynthesis: 35, 30
- Transport, Outer Membrane: 33, 0
- Glycolysis / Gluconeogenesis: 30, 44
- Purine and Pyrimidine Biosynthesis: 29, 28
- Murein Recycling: 26, 22
- Valine, leucine, and isoleucine metabolism: 22, 10
- PHAs Metabolism: 22, 1
- Oxidative Phosphorylation: 20, 23
- Cofactor and Prosthetic Group Metabolism: 20, 24
- Transport, ABC system: 19, 10
- Methionine Metabolism: 17, 14
- Carbohydrates and related molecules: 17, 10
- Threonine and Lysine Metabolism: 17, 21
- Tyrosine, Tryptophan, and Phenylalanine Metabolism: 17, 13
- Cysteine Metabolism: 15, 15
- Pyruvate metabolism: 14, 21
- Nitrogen metabolism: 14, 8
- Pentose phosphate pathway: 14, 15
- Nucleotides and nucleic acids: 13, 8
- Starch and sucrose metabolism: 13, 14
- Folate Metabolism: 13, 12
- Alternate Carbon and Nitrogen source, Dipeptide Metabolism: 13, 1
- Secondary transporters: 12, 14
- Purine metabolism: 12, 10
- ATP-driven transport: 12, 14
- Fatty Acid Metabolism: 12, 3
- Butanoate metabolism: 11, 10
- Amino acids and related molecules: 11, 7
- Glycine and Serine Metabolism: 11, 12
- Histidine metabolism: 11, 5
- Carbohydrate Metabolism: 10, 9
- Citric Acid Cycle: 10, 10
- Xenobiotic tolerance: 10, 1
- Murein Biosynthesis: 10, 8
- Fructose and mannose metabolism: 9, 8
- Vitamins and Cofactor Biosynthesis: 8, 5
- Pyrimidine metabolism: 8, 7
- Metabolite Repair: 8, 1
- Membrane Lipid Metabolism: 7, 7
- Alanine and Aspartate Metabolism: 7, 13
- Galactose metabolism: 7, 8
- Folate biosynthesis: 7, 5
- Glutamate metabolism: 7, 13
- Lipid Metabolism: 7, 5
- Glycine, serine and threonine metabolism: 6, 6
- Aromatic Compound degradation: 6, 3
- Transport of unknown mechanism: 6, 1
- Alternate Carbon and Nitrogen source, Amines and Polyamines Metabolism: 6, 2
- NAD Metabolism: 6, 4
- Polyprenyl Metabolism: 6, 3
- Valine, leucine and isoleucine degradation: 6, 2
- Iron uptake and metabolism: 6, 6
- Mannan Metabolism: 6, 0
- Methylglyoxal Metabolism: 5, 10
- Nucleotides: 5, 2
- Lysine metabolism: 5, 2
- Glyoxylate and dicarboxylate metabolism: 5, 6
- Pyrimidine catabolism: 5, 2
- Fatty acid activation: 5, 1
- Terpenoid backbone biosynthesis: 5, 4
- Other Amino Acid Metabolism: 4, 3
- Selenoamino acid metabolism: 4, 2
- Lysine biosynthesis: 4, 5
- Redox Metabolism: 4, 4
- PEP-dependent transporter: 4, 7
- Oxidoreduction of electron transfer metabolites: 4, 6
- Membrane bioenergetics: 4, 5
- Fatty acid synthesis: 4, 6
- Xylan Metabolism: 4, 1
- Anaplerotic Reactions: 4, 4
- Central Metabolism: 3, 2
- Pantothenate and CoA biosynthesis: 3, 1
- Alanine, aspartate and glutamate metabolism: 3, 2
- Energy Production and Conversion: 3, 3
- Purine metabolism (De novo): 3, 4
- Vitamin B12 and protoheme metabolism: 3, 3
- Sulfur metabolism: 3, 2
- Cell Envelope Biosynthesis, Cellulose Metabolism: 3, 1
- Transport, solvent extrusion: 3, 1
- Alternate Carbon, Ascorbate and Aldarate Metabolism: 3, 1
- TCA cycle: 3, 3
- Thiamine metabolism: 3, 1
- Cell Wall/Membrane/Envelope Metabolism: 3, 3
- Fatty Acid Degradation: 2, 1
- Riboflavin metabolism: 2, 4
- Stickland Reaction: 2, 2
- Glycerolipid metabolism: 2, 5
- Tryptophan metabolism: 2, 4
- Ubiquinone and other terpenoid-quinone biosynthesis: 2, 2
- Phenylalanine, tyrosine and tryptophan biosynthesis: 2, 2
- ROS Detoxification: 2, 2
- One carbon pool by folate: 2, 3
- Phosphate and sulfur: 2, 0
- Glucan Metabolism: 2, 1
- Glyoxylate Metabolism: 2, 2
- Glutathione metabolism: 2, 3
- Lipids: 2, 5
- Nitrite metabolism: 2, 2
- Nicotinate and nicotinamide metabolism: 2, 1
- Channel-type facilitator: 2, 6
- Biomass and maintenance functions: 2, 2
- Vitamin B6 metabolism: 2, 1
- Gluconeogenesis: 2, 0
- Phenylalanine metabolism: 2, 1
- Phosphonate and phosphate metabolism: 2, 2
- Inorganic polyphosphates metabolism: 2, 1
- Aminosugar metabolism: 2, 3
- 1 2 Propanediol Catabolism: 1, 0
- Alternate Carbon: 1, 1
- Aromatic Acid Breakdown: 1, 1
- Cofactor and Prosthetic Group Biosynthesis, Thiamine Metabolism: 1, 0
- Aminosugars metabolism: 1, 1
- Vitamins & Cofactor Biosynthesis: 1, 0
- aminophosphonate metabolism: 1, 0
- Coenzymes and prosthetic groups: 1, 1
- IMP Biosynthesis: 1, 2
- Lysine degradation: 1, 0
- Cofactor and Prosthetic Group Biosynthesis, Pantothenate and CoA Biosynthesis: 1, 1
- Pentose and glucuronate interconversions: 1, 2
- Urea cycle/amino group metabolism: 1, 1
- Alternate Carbon and Nitrogen source, Nucleotide Metabolism: 1, 0
- Other function: 1, 1
- Carbon metabolism: 1, 0
- Pyrimidine Biosynthesis: 1, 1
- Methionine Salvage: 1, 0
- Methane metabolism: 1, 4
- Cholesterol metabolism: 1, 4
- Hydrogen production: 1, 3
- Teichoic acid biosynthesis: 1, 2
- Sulfite metabolism: 1, 0
- Citrate cycle (TCA cycle): 1, 1
- Fatty acid elongation: 1, 5
- Laminarine Metabolism: 1, 1
- Photosynthesis: 1, 1
- Propanoate metabolism: 1, 0
- beta-Alanine metabolism: 1, 1
- Respiratory chain: 1, 1
- Other: 1, 0
- ORN transport: 1, 1
- Porphyrin and chlorophyll metabolism: 1, 1
- Aromatic Compounds Degradation, Phenylacetyl CoA Catabolom: 1, 0
- Aromatic Compounds Degradation, Homogentisate pathway: 1, 0
- CoA Biosynthesis: 1, 1
- Translation: 1, 2
- Raffinose Metabolism: 1, 3
- Alternate Carbon source: 1, 1
- Glycogen and sucrose metabolism: 1, 1
- FUM transport: 1, 0
- Thiamin Biosynthesis: 1, 1
- Amino sugar and nucleotide sugar metabolism: 1, 1
- Peptidoglycan Metabolism: 1, 1

Biomass reaction Biomass reaction: 0.000223 10-Formyltetrahydrofolate + 0.513689 L-Alanine + 0.000223 S-Adenosyl-L-methionine + 0.295792 L-Arginine + 0.241055 L-Asparagine + 0.241055 L-Aspartate + 54.1248 ATP + 0.005205 Calcium + 0.005205 Chloride + 0.000576 Coenzyme A + 0.0001 Co2+ + 0.133508 CTP + 0.000709 Copper + 0.09158 L-Cysteine + 0.026166 DATP + 0.027017 DCTP + 0.027017 DGTP + 0.026166 DTTP + 0.000223 Flavin adenine dinucleotide oxidized + 0.006715 Fe2+ + 0.007808 Iron (Fe3+) + 0.26316 L-Glutamine + 0.26316 L-Glutamate + 0.612638 Glycine + 0.215096 GTP + 48.6015 H2O + 0.094738 L-Histidine + 0.290529 L-Isoleucine + 0.195193 Potassium + 0.450531 L-Leucine + 0.343161 L-Lysine + 0.153686 L-Methionine + 0.008675 Magnesium + 0.000223 5,10-Methylenetetrahydrofolate + 0.000691 Manganese + 0.0001 Menaquinol 8 + 0.001831 Nicotinamide adenine dinucleotide + 0.000447 Nicotinamide adenine dinucleotide phosphate + 0.185265 L-Phenylalanine + 0.221055 L-Proline + 0.000223 Pyridoxal 5'-phosphate + 0.000223 Riboflavin C17H20N4O6 + 0.215792 L-Serine + 0.004338 Sulfate + 0.000223 5,6,7,8-Tetrahydrofolate + 0.000223 Thiamine diphosphate + 0.253687 L-Threonine + 0.056843 L-Tryptophan + 0.137896 L-Tyrosine + 0.1 Undecaprenyl-diphospho-N-acetylmuramoyl-(N-acetylglucosamine)-L-ala-D-glu-meso-2,6-diaminopimeloyl-D-ala-D-ala + 0.144104 UTP + 0.423162 L-Valine + 0.000341 Zinc => 53.95 ADP + 53.95 H+ + 53.9457 Phosphate + 0.773903 Diphosphate